A KEGG organism pathway
Organism: Actinoalloteichus hoggarensis (Prokaryotes > Bacteria > Actinomycetota > Actinoalloteichus) (part 5 of 8)
The steps and any description are KEGG's general ones. This genome's genes are matched to them by orthology.

[Reaction sequence 84 (genes listed for only part of it)]
2. dTDP-4-amino-4,6-dideoxy-D-glucose <=> dTDP-3-oxo-4,6-dideoxy-D-glucose. Reaction R08583. No gene is listed for this step.
3. dTDP-3-oxo-4,6-dideoxy-D-glucose <=> dTDP-3-amino-3,4,6-trideoxy-D-glucose. dTDP-3-oxo-4,6-dideoxy-D-glucose + L-Glutamate <=> dTDP-3-amino-3,4,6-trideoxy-D-glucose + 2-Oxoglutarate (R06426, EC 2.6.1.106). Catalysed by dTDP-3-amino-3,4,6-trideoxy-alpha-D-glucose transaminase: fdtB2 (AHOG_15460); dTDP-3-amino-2,3,6-trideoxy-4-keto-D-glucose/dTDP-3-amino-3,4,6-trideoxy-alpha-D-glucose/dTDP-2,6-dideoxy-D-kanosamine transaminase: fdtB1.
4. dTDP-3-amino-3,4,6-trideoxy-D-glucose <=> dTDP-D-desosamine. dTDP-3-amino-3,4,6-trideoxy-D-glucose + 2 S-Adenosyl-L-methionine <=> dTDP-D-desosamine + 2 S-Adenosyl-L-homocysteine (R06427, EC 2.1.1.234). Catalysed by dTDP-3-amino-3,4,6-trideoxy-alpha-D-glucopyranose N,N-dimethyltransferase: desVI (AHOG_15450).

[Reaction sequence 85 (genes listed for only part of it)]
1. GMP <=> Guanosine. GMP + H2O <=> Guanosine + Orthophosphate (R01227, EC 3.1.3.5). Catalysed by 5'-nucleotidase: nagD; 5'/3'-nucleotidase: surE; 5'-nucleotidase / UDP-sugar diphosphatase: yfkN.
2. Guanosine <=> Guanine. Guanosine + Orthophosphate <=> Guanine + alpha-D-Ribose 1-phosphate (R02147, EC 2.4.2.1). Catalysed by purine-nucleoside phosphorylase: punA; purine-nucleoside/S-methyl-5'-thioadenosine phosphorylase / adenosine deaminase: yfiH.
3. Guanine <=> Xanthine. Reaction R01676. No gene is listed for this step.
4. Xanthine <=> Urate. Reaction R02103 or R02107. No gene is listed for this step.

[Reaction sequence 86 (genes listed for only part of it)]
1. Sedoheptulose 7-phosphate <=> D-glycero-alpha-D-manno-Heptose 7-phosphate (R09769, EC 5.3.1.28). Catalysed by D-sedoheptulose 7-phosphate isomerase: gmhA1.
2. D-glycero-alpha-D-manno-Heptose 7-phosphate <=> D-glycero-alpha-D-manno-Heptose 1,7-bisphosphate. Reaction R09770. No gene is listed for this step.
3. D-glycero-alpha-D-manno-Heptose 1,7-bisphosphate <=> D-glycero-alpha-D-manno-Heptose 1-phosphate. D-glycero-alpha-D-manno-Heptose 1,7-bisphosphate + H2O <=> D-glycero-alpha-D-manno-Heptose 1-phosphate + Orthophosphate (R09771, EC 3.1.3.83). Catalysed by D-glycero-D-manno-heptose 1,7-bisphosphate phosphatase: gmhB2.
4. D-glycero-alpha-D-manno-Heptose 1-phosphate <=> GDP-D-glycero-alpha-D-manno-heptose. Reaction R09772. No gene is listed for this step.

[Reaction sequence 87 (genes listed for only part of it)]
1. Lycopene <=> gamma-Carotene (R05341, EC 5.5.1.19). Catalysed by lycopene beta-cyclase: crtL (AHOG_11845).
2. gamma-Carotene <=> beta-Carotene (R03824, EC 5.5.1.19). Catalysed by lycopene beta-cyclase: crtL.
3. beta-Carotene => beta-Cryptoxanthin. Reaction R07558. No gene is listed for this step.
4. beta-Cryptoxanthin => Zeaxanthin. Reaction R07559. No gene is listed for this step.

[Further reactions]
* Acetoacetyl-[acp] <=> (3R)-3-Hydroxybutanoyl-[acyl-carrier protein]. (3R)-3-Hydroxybutanoyl-[acyl-carrier protein] + NADP+ <=> Acetoacetyl-[acp] + NADPH + H+ (R04533, EC 1.1.1.100). Catalysed by 3-oxoacyl-[acyl-carrier protein] reductase: ydaD1, fabG4, fabG5, ped1, fabG9, fabG11, fabG13, bdcA, ped2, gno, ycdF2.
* (3R)-3-Hydroxybutanoyl-[acyl-carrier protein] <=> But-2-enoyl-[acyl-carrier protein]. (3R)-3-Hydroxybutanoyl-[acyl-carrier protein] <=> But-2-enoyl-[acyl-carrier protein] + H2O (R04428, EC 4.2.1.59). Catalysed by 3-hydroxyacyl-[acyl-carrier-protein] dehydratase: fabZ.
* Butyryl-[acp] + Malonyl-[acyl-carrier protein] <=> 3-Oxohexanoyl-[acp]. Butyryl-[acp] + Malonyl-[acyl-carrier protein] <=> 3-Oxohexanoyl-[acp] + CO2 + Acyl-carrier protein (R04952, EC 2.3.1.179). Catalysed by 3-oxoacyl-[acyl-carrier-protein] synthase II: fabF1, kasA.
* 3-Oxohexanoyl-[acp] <=> (3R)-3-Hydroxyhexanoyl-[acyl-carrier protein]. (3R)-3-Hydroxyhexanoyl-[acyl-carrier protein] + NADP+ <=> 3-Oxohexanoyl-[acp] + NADPH + H+ (R04953, EC 1.1.1.100). Catalysed by 3-oxoacyl-[acyl-carrier protein] reductase: ydaD1, fabG4, fabG5, ped1, fabG9, fabG11, fabG13, bdcA, ped2, gno, ycdF2.
* (3R)-3-Hydroxyhexanoyl-[acyl-carrier protein] <=> trans-Hex-2-enoyl-[acp]. (3R)-3-Hydroxyhexanoyl-[acyl-carrier protein] <=> trans-Hex-2-enoyl-[acp] + H2O (R04954, EC 4.2.1.59). Catalysed by 3-hydroxyacyl-[acyl-carrier-protein] dehydratase: fabZ.
* Hexanoyl-[acp] + Malonyl-[acyl-carrier protein] <=> 3-Oxooctanoyl-[acp]. Hexanoyl-[acp] + Malonyl-[acyl-carrier protein] <=> 3-Oxooctanoyl-[acp] + CO2 + Acyl-carrier protein (R04957, EC 2.3.1.179). Catalysed by 3-oxoacyl-[acyl-carrier-protein] synthase II: fabF1, kasA.
* 3-Oxooctanoyl-[acp] <=> (3R)-3-Hydroxyoctanoyl-[acyl-carrier protein]. (3R)-3-Hydroxyoctanoyl-[acyl-carrier protein] + NADP+ <=> 3-Oxooctanoyl-[acp] + NADPH + H+ (R04536, EC 1.1.1.100). Catalysed by 3-oxoacyl-[acyl-carrier protein] reductase: ydaD1, fabG4, fabG5, ped1, fabG9, fabG11, fabG13, bdcA, ped2, gno, ycdF2.
* (3R)-3-Hydroxyoctanoyl-[acyl-carrier protein] <=> trans-Oct-2-enoyl-[acp]. (3R)-3-Hydroxyoctanoyl-[acyl-carrier protein] <=> trans-Oct-2-enoyl-[acp] + H2O (R04537, EC 4.2.1.59). Catalysed by 3-hydroxyacyl-[acyl-carrier-protein] dehydratase: fabZ.
* Octanoyl-[acp] + Malonyl-[acyl-carrier protein] <=> 3-Oxodecanoyl-[acp]. Octanoyl-[acp] + Malonyl-[acyl-carrier protein] <=> 3-Oxodecanoyl-[acp] + CO2 + Acyl-carrier protein (R04960, EC 2.3.1.179). Catalysed by 3-oxoacyl-[acyl-carrier-protein] synthase II: fabF1, kasA.
* 3-Oxodecanoyl-[acp] <=> (3R)-3-Hydroxydecanoyl-[acyl-carrier protein]. (3R)-3-Hydroxydecanoyl-[acyl-carrier protein] + NADP+ <=> 3-Oxodecanoyl-[acp] + NADPH (R04534, EC 1.1.1.100). Catalysed by 3-oxoacyl-[acyl-carrier protein] reductase: ydaD1, fabG4, fabG5, ped1, fabG9, fabG11, fabG13, bdcA, ped2, gno, ycdF2.
* (3R)-3-Hydroxydecanoyl-[acyl-carrier protein] <=> trans-Dec-2-enoyl-[acp]. (3R)-3-Hydroxydecanoyl-[acyl-carrier protein] <=> trans-Dec-2-enoyl-[acp] + H2O (R04535, EC 4.2.1.59). Catalysed by 3-hydroxyacyl-[acyl-carrier-protein] dehydratase: fabZ.
* Decanoyl-[acp] + Malonyl-[acyl-carrier protein] <=> 3-Oxododecanoyl-[acp]. Decanoyl-[acp] + Malonyl-[acyl-carrier protein] <=> 3-Oxododecanoyl-[acp] + CO2 + Acyl-carrier protein (R04963, EC 2.3.1.179). Catalysed by 3-oxoacyl-[acyl-carrier-protein] synthase II: fabF1, kasA.
* 3-Oxododecanoyl-[acp] <=> (3R)-3-Hydroxydodecanoyl-[acyl-carrier protein]. (3R)-3-Hydroxydodecanoyl-[acyl-carrier protein] + NADP+ <=> 3-Oxododecanoyl-[acp] + NADPH + H+ (R04964, EC 1.1.1.100). Catalysed by 3-oxoacyl-[acyl-carrier protein] reductase: ydaD1, fabG4, fabG5, ped1, fabG9, fabG11, fabG13, bdcA, ped2, gno, ycdF2.
* (3R)-3-Hydroxydodecanoyl-[acyl-carrier protein] <=> trans-Dodec-2-enoyl-[acp]. (3R)-3-Hydroxydodecanoyl-[acyl-carrier protein] <=> trans-Dodec-2-enoyl-[acp] + H2O (R04965, EC 4.2.1.59). Catalysed by 3-hydroxyacyl-[acyl-carrier-protein] dehydratase: fabZ.
* Dodecanoyl-[acyl-carrier protein] + Malonyl-[acyl-carrier protein] <=> 3-Oxotetradecanoyl-[acp]. Dodecanoyl-[acyl-carrier protein] + Malonyl-[acyl-carrier protein] <=> 3-Oxotetradecanoyl-[acp] + CO2 + Acyl-carrier protein (R04726, EC 2.3.1.179). Catalysed by 3-oxoacyl-[acyl-carrier-protein] synthase II: fabF1, kasA.
* 3-Oxotetradecanoyl-[acp] <=> (3R)-3-Hydroxytetradecanoyl-[acyl-carrier protein]. (3R)-3-Hydroxytetradecanoyl-[acyl-carrier protein] + NADP+ <=> 3-Oxotetradecanoyl-[acp] + NADPH + H+ (R04566, EC 1.1.1.100). Catalysed by 3-oxoacyl-[acyl-carrier protein] reductase: ydaD1, fabG4, fabG5, ped1, fabG9, fabG11, fabG13, bdcA, ped2, gno, ycdF2.
* (3R)-3-Hydroxytetradecanoyl-[acyl-carrier protein] <=> trans-Tetradec-2-enoyl-[acp]. (3R)-3-Hydroxytetradecanoyl-[acyl-carrier protein] <=> trans-Tetradec-2-enoyl-[acp] + H2O (R04568, EC 4.2.1.59). Catalysed by 3-hydroxyacyl-[acyl-carrier-protein] dehydratase: fabZ.
* Tetradecanoyl-[acp] + Malonyl-[acyl-carrier protein] <=> 3-Oxohexadecanoyl-[acp]. Tetradecanoyl-[acp] + Malonyl-[acyl-carrier protein] <=> 3-Oxohexadecanoyl-[acp] + CO2 + Acyl-carrier protein (R04968, EC 2.3.1.179). Catalysed by 3-oxoacyl-[acyl-carrier-protein] synthase II: fabF1, kasA.
* 3-Oxohexadecanoyl-[acp] <=> (3R)-3-Hydroxypalmitoyl-[acyl-carrier protein]. (3R)-3-Hydroxypalmitoyl-[acyl-carrier protein] + NADP+ <=> 3-Oxohexadecanoyl-[acp] + NADPH + H+ (R04543, EC 1.1.1.100). Catalysed by 3-oxoacyl-[acyl-carrier protein] reductase: ydaD1, fabG4, fabG5, ped1, fabG9, fabG11, fabG13, bdcA, ped2, gno, ycdF2.
* (3R)-3-Hydroxypalmitoyl-[acyl-carrier protein] <=> trans-Hexadec-2-enoyl-[acp]. (3R)-3-Hydroxypalmitoyl-[acyl-carrier protein] <=> trans-Hexadec-2-enoyl-[acp] + H2O (R04544, EC 4.2.1.59). Catalysed by 3-hydroxyacyl-[acyl-carrier-protein] dehydratase: fabZ.
* 3-Hydroxypropionyl-CoA <=> Propenoyl-CoA. 3-Hydroxypropionyl-CoA <=> Propenoyl-CoA + H2O (R03045, EC 4.2.1.17). Catalysed by enoyl-CoA hydratase: AHOG_06140.
* Malonyl-CoA <=> 3,5,7,9,11,13,15-Heptaoxo-hexadecanoyl-[acp]. 8 Malonyl-CoA + Acyl-carrier protein <=> 3,5,7,9,11,13,15-Heptaoxo-hexadecanoyl-[acp] + 8 CO2 + 8 CoA (R09258, EC 2.3.1.-). Catalysed by minimal PKS ketosynthase (KS/KS alpha): AHOG_10345; minimal PKS chain-length factor (CLF/KS beta): AHOG_10350; minimal PKS acyl carrier protein: AHOG_10355.
* 3,5,7,9,11,13,15-Heptaoxo-hexadecanoyl-[acp] <=> 7,9,12-Octaketide intermediate 1 (R09259). Catalysed by minimal PKS ketosynthase (KS/KS alpha): AHOG_10345; minimal PKS chain-length factor (CLF/KS beta): AHOG_10350; minimal PKS acyl carrier protein: AHOG_10355.
* Malonamoyl-[acyl-carrier protein] + Malonyl-CoA <=> 18-Carbamoyl-3,5,7,9,11,13,15,17-octaoxooctadecanoyl-[acp]. Malonamoyl-[acyl-carrier protein] + 8 Malonyl-CoA <=> 18-Carbamoyl-3,5,7,9,11,13,15,17-octaoxooctadecanoyl-[acp] + 8 CO2 + 8 CoA (R11516, EC 2.3.1.260). Catalysed by minimal PKS ketosynthase (KS/KS alpha): AHOG_10345; minimal PKS chain-length factor (CLF/KS beta): AHOG_10350; minimal PKS acyl carrier protein: AHOG_10355.
* Malonyl-CoA <=> 3,5,7,9,11,13,15,17,19-Nonaoxo-eicosanoyl-[acp]. 10 Malonyl-CoA + Acyl-carrier protein <=> 3,5,7,9,11,13,15,17,19-Nonaoxo-eicosanoyl-[acp] + 10 CO2 + 10 CoA (R06643, EC 2.3.1.235, 2.3.1.-). Catalysed by minimal PKS ketosynthase (KS/KS alpha): AHOG_10345; minimal PKS chain-length factor (CLF/KS beta): AHOG_10350; minimal PKS acyl carrier protein: AHOG_10355.
* Long-chain trans-2-enoyl-[acyl-carrier protein] => Long-chain acyl-[acyl-carrier protein]. Long-chain acyl-[acyl-carrier protein] + NAD+ <=> Long-chain trans-2-enoyl-[acyl-carrier protein] + NADH + H+ (R13261, EC 1.3.1.118). Catalysed by meromycolic acid enoyl-[acyl-carrier protein] reductase: inhA2 (AHOG_10870).
* Very-long-chain trans-2-enoyl-[acyl-carrier protein] => Very-long-chain acyl-[acyl-carrier protein]. Very-long-chain acyl-[acyl-carrier protein] + NAD+ <=> Very-long-chain trans-2-enoyl-[acyl-carrier protein] + NADH + H+ (R13265, EC 1.3.1.118). Catalysed by meromycolic acid enoyl-[acyl-carrier protein] reductase: inhA2.
* Ultra-long-chain mono-unsaturated trans-2-enoyl-[acyl-carrier protein] <=> Ultra-long-chain mono-unsaturated acyl-[acyl-carrier protein]. Ultra-long-chain mono-unsaturated acyl-[acyl-carrier protein] + NAD+ <=> Ultra-long-chain mono-unsaturated trans-2-enoyl-[acyl-carrier protein] + NADH + H+ (R13269, EC 1.3.1.118). Catalysed by meromycolic acid enoyl-[acyl-carrier protein] reductase: inhA2.
* Ultra-long-chain di-unsaturated trans-2-enoyl-[acyl-carrier protein] <=> Ultra-long-chain di-unsaturated acyl-[acyl-carrier protein]. Ultra-long-chain di-unsaturated acyl-[acyl-carrier protein] + NAD+ <=> Ultra-long-chain di-unsaturated trans-2-enoyl-[acyl-carrier protein] + NADH + H+ (R13273, EC 1.3.1.118). Catalysed by meromycolic acid enoyl-[acyl-carrier protein] reductase: inhA2.
* 2-Hydroxymuconate <=> gamma-Oxalocrotonate (R03966, EC 5.3.2.6). Catalysed by 4-oxalocrotonate tautomerase: AHOG_07280.
* 2-Hydroxy-5-methyl-cis,cis-muconate <=> 2-Oxo-5-methyl-cis-muconate (R05389, EC 5.3.2.6). Catalysed by 4-oxalocrotonate tautomerase: AHOG_07280.
* 3-Oxo-OPC8-CoA <=> OPC6-CoA. OPC6-CoA + Acetyl-CoA <=> CoA + 3-Oxo-OPC8-CoA (R07891, EC 2.3.1.16). Catalysed by acetyl-CoA acyltransferase: fadA2, fadA3.
* 3-Oxo-OPC6-CoA <=> OPC4-CoA. OPC4-CoA + Acetyl-CoA <=> CoA + 3-Oxo-OPC6-CoA (R07895, EC 2.3.1.16). Catalysed by acetyl-CoA acyltransferase: fadA2, fadA3.
* 3-Oxo-OPC4-CoA <=> (+)-7-Isojasmonic acid CoA. (+)-7-Isojasmonic acid CoA + Acetyl-CoA <=> CoA + 3-Oxo-OPC4-CoA (R07899, EC 2.3.1.16). Catalysed by acetyl-CoA acyltransferase: fadA2, fadA3.
* Pyruvate <=> Oxaloacetate. ATP + Pyruvate + HCO3- <=> ADP + Orthophosphate + Oxaloacetate (R00344, EC 6.4.1.1). Catalysed by pyruvate carboxylase: cfiB (AHOG_23545).
* (2S)-Ethylmalonyl-CoA <=> (2R)-Ethylmalonyl-CoA (R09979, EC 5.1.99.1). Catalysed by methylmalonyl-CoA/ethylmalonyl-CoA epimerase: AHOG_06910.
* 2-Oxoglutarate <=> L-Glutamate. L-Glutamate + NADP+ + H2O <=> 2-Oxoglutarate + Ammonia + NADPH + H+ (R00248, EC 1.4.1.13, 1.4.1.3). Catalysed by glutamate dehydrogenase (NAD(P)+): gluD (AHOG_06635); glutamate synthase (NADPH) large chain: gltB2 (AHOG_18835); glutamate synthase (NADPH) small chain: gltB1 (AHOG_18830).
* D-Erythrose 4-phosphate + Glycerone phosphate <=> Sedoheptulose 1,7-bisphosphate. Sedoheptulose 1,7-bisphosphate <=> Glycerone phosphate + D-Erythrose 4-phosphate (R01829, EC 4.1.2.13). Catalysed by fructose-bisphosphate aldolase, class II: fbaA, fba.
* 5'-Methylthioadenosine <=> S-Methyl-5-thio-D-ribose 1-phosphate. 5'-Methylthioadenosine + Orthophosphate <=> Adenine + S-Methyl-5-thio-D-ribose 1-phosphate (R01402, EC 2.4.2.28). Catalysed by purine-nucleoside/S-methyl-5'-thioadenosine phosphorylase / adenosine deaminase: yfiH.
* S-Methyl-5-thio-D-ribose 1-phosphate <=> S-Methyl-5-thio-D-ribulose 1-phosphate (R04420, EC 5.3.1.23). Catalysed by methylthioribose-1-phosphate isomerase: mtnA (AHOG_12825).
* S-Methyl-5-thio-D-ribulose 1-phosphate <=> 2,3-Diketo-5-methylthiopentyl-1-phosphate. S-Methyl-5-thio-D-ribulose 1-phosphate <=> 2,3-Diketo-5-methylthiopentyl-1-phosphate + H2O (R07392, EC 4.2.1.109). Catalysed by methylthioribulose-1-phosphate dehydratase: mtnB (AHOG_12815).
* 2,3-Diketo-5-methylthiopentyl-1-phosphate <=> 1,2-Dihydroxy-5-(methylthio)pent-1-en-3-one. 2,3-Diketo-5-methylthiopentyl-1-phosphate + H2O <=> 1,2-Dihydroxy-5-(methylthio)pent-1-en-3-one + Orthophosphate (R07395, EC 3.1.3.77). Catalysed by enolase-phosphatase E1: mtnC (AHOG_12820).
* 1,2-Dihydroxy-5-(methylthio)pent-1-en-3-one <=> 4-Methylthio-2-oxobutanoic acid. 1,2-Dihydroxy-5-(methylthio)pent-1-en-3-one + Oxygen <=> 4-Methylthio-2-oxobutanoic acid + Formate (R07364, EC 1.13.11.54). Catalysed by 1,2-dihydroxy-3-keto-5-methylthiopentene dioxygenase: mtnD (AHOG_12810).
* Cobalt-precorrin 4 <=> Cobalt-precorrin 5A. Cobalt-precorrin 4 + S-Adenosyl-L-methionine <=> Cobalt-precorrin 5A + S-Adenosyl-L-homocysteine (R05810, EC 2.1.1.271). Catalysed by precorrin-4/cobalt-precorrin-4 C11-methyltransferase: cobM (AHOG_08610).
* Dolichyl phosphate D-mannose + [Protein]-L-serine <=> (Man)1 (Ser/Thr)1. Dolichyl phosphate D-mannose + [Protein]-L-serine <=> Dolichyl phosphate + G13027 (R07620, EC 2.4.1.109). Catalysed by dolichyl-phosphate-mannose-protein mannosyltransferase: pmt (AHOG_03270).
* 5-Oxopentanoate <=> Glutarate. 5-Oxopentanoate + NAD+ + H2O <=> Glutarate + NADH + H+ (R02401, EC 1.2.1.20). Catalysed by succinate-semialdehyde dehydrogenase / glutarate-semialdehyde dehydrogenase: gabD2.
* (S)-2-Hydroxyglutarate <=> 2-Oxoglutarate. (S)-2-Hydroxyglutarate + Quinone <=> 2-Oxoglutarate + Hydroquinone (R12217, EC 1.1.5.13). Catalysed by (S)-2-hydroxyglutarate dehydrogenase: lhgO (AHOG_00660).
* Glutaryl-CoA <=> Crotonoyl-CoA. Glutaryl-CoA + Electron-transferring flavoprotein <=> Crotonoyl-CoA + Reduced electron-transferring flavoprotein + CO2 (R02488, EC 1.3.8.6). Catalysed by glutaryl-CoA dehydrogenase: acdA4 (AHOG_26655).
* L-2-Aminoadipate <=> 2-Oxoadipate. L-2-Aminoadipate + 2-Oxoglutarate <=> 2-Oxoadipate + L-Glutamate (R01939, EC 2.6.1.39). Catalysed by 2-aminoadipate transaminase: lysN2.
* Precorrin 4 <=> Precorrin 5. S-Adenosyl-L-methionine + Precorrin 4 <=> S-Adenosyl-L-homocysteine + Precorrin 5 (R05181, EC 2.1.1.133). Catalysed by precorrin-4/cobalt-precorrin-4 C11-methyltransferase: cobM.
* D-Glycerate <=> 2-Phospho-D-glycerate. D-Glycerate + ATP <=> 2-Phospho-D-glycerate + ADP (R08572, EC 2.7.1.165). Catalysed by glycerate 2-kinase: garK1 (AHOG_19255), garK2 (AHOG_22940).
* Uridine <=> alpha-D-Ribose 1-phosphate. Uridine + Orthophosphate <=> Uracil + alpha-D-Ribose 1-phosphate (R01876, EC 2.4.2.3). Catalysed by uridine phosphorylase: udp1 (AHOG_12835), udp2 (AHOG_21890).
* 2-Polyprenyl-6-hydroxyphenol <=> 2-Polyprenyl-6-methoxyphenol. 2-Polyprenyl-6-hydroxyphenol + S-Adenosyl-L-methionine <=> 2-Polyprenyl-6-methoxyphenol + S-Adenosyl-L-homocysteine (R08769, EC 2.1.1.222). Catalysed by 2-polyprenyl-6-hydroxyphenyl methylase / 3-demethylubiquinone-9 3-methyltransferase: ubiG2 (AHOG_12015).
* 2-Methoxy-6-all-trans-polyprenyl-1,4-benzoquinol <=> 5-Methoxy-2-methyl-3-(all-trans-polyprenyl)benzene-1,4-diol. S-Adenosyl-L-methionine + 2-Methoxy-6-all-trans-polyprenyl-1,4-benzoquinol <=> S-Adenosyl-L-homocysteine + 5-Methoxy-2-methyl-3-(all-trans-polyprenyl)benzene-1,4-diol (R09737, EC 2.1.1.201). Catalysed by demethylmenaquinone methyltransferase / 2-methoxy-6-polyprenyl-1,4-benzoquinol methylase: ubiE1.
* 3-Demethylubiquinol <=> Ubiquinol. S-Adenosyl-L-methionine + 3-Demethylubiquinol <=> S-Adenosyl-L-homocysteine + Ubiquinol (R12657, EC 2.1.1.64). Catalysed by 2-polyprenyl-6-hydroxyphenyl methylase / 3-demethylubiquinone-9 3-methyltransferase: ubiG2.
* UDP-glucose <=> UDP-glucuronate. UDP-glucose + H2O + 2 NAD+ <=> UDP-glucuronate + 2 NADH + 2 H+ (R00286, EC 1.1.1.22). Catalysed by UDPglucose 6-dehydrogenase: tuaD (AHOG_09780).
* D-Xylulose <=> D-Xylulose 5-phosphate. ATP + D-Xylulose <=> ADP + D-Xylulose 5-phosphate (R01639, EC 2.7.1.17). Catalysed by xylulokinase: xylB1 (AHOG_09060), xylB2 (AHOG_25110).
* trans-Cinnamate <=> cis-3-(3-Carboxyethenyl)-3,5-cyclohexadiene-1,2-diol. trans-Cinnamate + Oxygen + NADH + H+ <=> cis-3-(3-Carboxyethenyl)-3,5-cyclohexadiene-1,2-diol + NAD+ (R06783, EC 1.14.12.19). Catalysed by 3-phenylpropionate/trans-cinnamate dioxygenase ferredoxin component: hcaC (AHOG_06305), andAb (AHOG_11810).
* 2-Hydroxy-6-ketononatrienedioate <=> 2-Hydroxy-2,4-pentadienoate. 2-Hydroxy-6-ketononatrienedioate + H2O <=> 2-Hydroxy-2,4-pentadienoate + Fumarate (R06789, EC 3.7.1.14). Catalysed by 2-hydroxy-6-oxonona-2,4-dienedioate hydrolase: hsaD2 (AHOG_05520).
* L-Galactose <=> L-Galactono-1,4-lactone. L-Galactose + NAD+ <=> L-Galactono-1,4-lactone + NADH + H+ (R07675, EC 1.1.1.122). Catalysed by D-threo-aldose 1-dehydrogenase: fdh (AHOG_11200).
* Oxaloacetate <=> L-Aspartate. L-Aspartate + 2-Oxoglutarate <=> Oxaloacetate + L-Glutamate (R00355, EC 2.6.1.1). Catalysed by aspartate aminotransferase: AHOG_02735.
* 5,10-Methylenetetrahydromethanopterin <=> 5-Methyl-5,6,7,8-tetrahydromethanopterin. 5,10-Methylenetetrahydromethanopterin + Reduced coenzyme F420 <=> 5-Methyl-5,6,7,8-tetrahydromethanopterin + Coenzyme F420 (R04464, EC 1.5.98.2). Catalysed by 5,10-methylenetetrahydromethanopterin reductase: AHOG_04820.
* Anthraniloyl-CoA <=> 2-Methylquinolin-4-ol. Anthraniloyl-CoA + 2 Malonyl-CoA <=> 2-Methylquinolin-4-ol + 3 CO2 + 3 CoA (R12049, EC 2.3.1.-). Catalysed by acyl carrier protein: AHOG_05470, acpM (AHOG_23325).
* Indoleglycerol phosphate <=> Indole. Indoleglycerol phosphate <=> Indole + D-Glyceraldehyde 3-phosphate (R02340, EC 4.2.1.20). Catalysed by tryptophan synthase alpha chain: trpA (AHOG_09445); tryptophan synthase beta chain: trpB (AHOG_09440).
* Acetate <=> Acetyl phosphate. ATP + Acetate <=> ADP + Acetyl phosphate (R00315, EC 2.7.2.1). Catalysed by acetate kinase: ackA (AHOG_11110).
* Acetate <=> Acetyl-CoA. ATP + Acetate + CoA <=> AMP + Diphosphate + Acetyl-CoA (R00235, EC 6.2.1.1). Catalysed by acetyl-CoA synthetase: acsA2 (AHOG_01280).
* 5,10-Methylenetetrahydrofolate <=> 5-Methyltetrahydrofolate. 5-Methyltetrahydrofolate + NAD+ <=> 5,10-Methylenetetrahydrofolate + NADH + H+ (R07168, EC 1.5.1.54). Catalysed by methylenetetrahydrofolate reductase (NADH): metF (AHOG_22670).
* 2-Oxo-3-hydroxy-4-phosphobutanoate <=> O-Phospho-4-hydroxy-L-threonine. O-Phospho-4-hydroxy-L-threonine + 2-Oxoglutarate <=> 2-Oxo-3-hydroxy-4-phosphobutanoate + L-Glutamate (R05085, EC 2.6.1.52). Catalysed by phosphoserine aminotransferase: serC.
* Pyridoxine phosphate <=> Pyridoxal phosphate. Pyridoxine phosphate + Oxygen <=> Hydrogen peroxide + Pyridoxal phosphate (R00278, EC 1.4.3.5). Catalysed by pyridoxamine 5'-phosphate oxidase: pdxH (AHOG_26060).
* L-4-Hydroxyphenylglycine + L-Arginine + L-Serine <=> Nocardicin G. 5 ATP + 3 L-4-Hydroxyphenylglycine + L-Arginine + L-Serine + H2O <=> 5 AMP + 5 Diphosphate + Nocardicin G + L-4-Hydroxyphenylglycyl-L-arginine (R10880). Catalysed by MbtH protein: AHOG_06270.
* D-Galactonate <=> 2-Dehydro-3-deoxy-D-galactonate. D-Galactonate <=> 2-Dehydro-3-deoxy-D-galactonate + H2O (R03033, EC 4.2.1.6). Catalysed by galactonate dehydratase: dgoD1 (AHOG_03740), dgoD2 (AHOG_12630).
* Thiamin monophosphate <=> Thiamine. Thiamin monophosphate + H2O <=> Thiamine + Orthophosphate (R02135, EC 3.1.3.1, 3.1.3.100). Catalysed by alkaline phosphatase: phoB1, phoB2; ribosome biogenesis GTPase / thiamine phosphate phosphatase: rsgA (AHOG_24385).
* L-Tryptophan <=> Tryptamine. L-Tryptophan <=> Tryptamine + CO2 (R00685, EC 4.1.1.105, 4.1.1.28). Catalysed by aromatic-L-amino-acid/L-tryptophan decarboxylase: ddc2 (AHOG_18795).
* 2-trans,6-trans-Farnesal <=> Farnesoic acid. 2-trans,6-trans-Farnesal + NAD+ + H2O <=> Farnesoic acid + NADH + H+ (R08146, EC 1.2.1.3). Catalysed by aldehyde dehydrogenase (NAD+): ald1, puuC, aldA.
* 3-Ureidopropionate <=> beta-Alanine. 3-Ureidopropionate + H2O <=> beta-Alanine + CO2 + Ammonia (R00905, EC 3.5.1.6). Catalysed by beta-ureidopropionase / N-carbamoyl-L-amino-acid hydrolase: amaB (AHOG_24220).
* (R)-3-Ureidoisobutyrate <=> (R)-3-Amino-2-methylpropanoate. (R)-3-Ureidoisobutyrate + H2O <=> (R)-3-Amino-2-methylpropanoate + CO2 + Ammonia (R04666, EC 3.5.1.6). Catalysed by beta-ureidopropionase / N-carbamoyl-L-amino-acid hydrolase: amaB.
* Maleic acid <=> Fumarate (R01087, EC 5.2.1.1). Catalysed by maleate isomerase: AHOG_10950, maiA (AHOG_21400).
* L-Threonine <=> 2-Oxobutanoate. L-Threonine <=> 2-Oxobutanoate + Ammonia (R00996, EC 4.3.1.19). Catalysed by threonine dehydratase: tdcB, psdht.
* (Gal)1 (GlcNAc)2 (S)1 <=> (Gal)1 (GlcNAc)1 (S)1. G13074 + H2O <=> G01391 + N-Acetyl-D-glucosamine (R07809, EC 3.2.1.52). Catalysed by hexosaminidase: exo_I (AHOG_17820).
* (Gal)1 (GlcNAc)2 (S)2 <=> (Gal)1 (GlcNAc)1 (S)1. G13073 + H2O <=> G01391 + N-Acetyl-D-glucosamine 6-sulfate (R07810, EC 3.2.1.52). Catalysed by hexosaminidase: exo_I.
* L-Cystathionine <=> L-Cysteine. L-Cystathionine + H2O <=> L-Cysteine + Ammonia + 2-Oxobutanoate (R01001, EC 4.4.1.1). Catalysed by cystathionine gamma-lyase: metC (AHOG_23705).
* 7,8-Dihydroneopterin 3'-triphosphate <=> 6-Pyruvoyltetrahydropterin. 7,8-Dihydroneopterin 3'-triphosphate <=> 6-Pyruvoyltetrahydropterin + Triphosphate (R04286, EC 4.2.3.12). Catalysed by 6-pyruvoyltetrahydropterin/6-carboxytetrahydropterin synthase: queD.
* L-Tyrosine <=> Tyramine. L-Tyrosine <=> Tyramine + CO2 (R00736, EC 4.1.1.28). Catalysed by aromatic-L-amino-acid/L-tryptophan decarboxylase: ddc2.
* 6-Amino-6-deoxyfutalosine <=> Futalosine. 6-Amino-6-deoxyfutalosine + H2O <=> Futalosine + Ammonia (R10695, EC 3.5.4.40). Catalysed by aminodeoxyfutalosine deaminase: AHOG_12095.
* Very-long-chain acyl-CoA <=> Very-long-chain alpha-carboxyacyl-CoA. ATP + Very-long-chain acyl-CoA + HCO3- <=> ADP + Orthophosphate + Very-long-chain alpha-carboxyacyl-CoA (R13256, EC 6.4.1.-). Catalysed by acetyl-CoA/propionyl-CoA/long-chain acyl-CoA carboxylase, biotin carboxylase, biotin carboxyl carrier protein: accC2; propionyl-CoA/long-chain acyl-CoA carboxylase carboxyl transferase subunit: accD5; acyl-CoA carboxylase epsilon subunit: AHOG_24770.
* Chorismate <=> Anthranilate. Chorismate + Ammonia <=> Anthranilate + Pyruvate + H2O (R00985, EC 4.1.3.27). Catalysed by anthranilate synthase component I: trpE (AHOG_09420).
* Chorismate <=> Anthranilate. Chorismate + L-Glutamine <=> Anthranilate + Pyruvate + L-Glutamate (R00986, EC 4.1.3.27). Catalysed by anthranilate synthase component I: trpE.
* Anthranilate <=> N-(5-Phospho-D-ribosyl)anthranilate. N-(5-Phospho-D-ribosyl)anthranilate + Diphosphate <=> Anthranilate + 5-Phospho-alpha-D-ribose 1-diphosphate (R01073, EC 2.4.2.18). Catalysed by anthranilate phosphoribosyltransferase: trpD (AHOG_22905).
* 1-(2-Carboxyphenylamino)-1-deoxy-D-ribulose 5-phosphate <=> Indoleglycerol phosphate. 1-(2-Carboxyphenylamino)-1-deoxy-D-ribulose 5-phosphate <=> Indoleglycerol phosphate + CO2 + H2O (R03508, EC 4.1.1.48). Catalysed by indole-3-glycerol phosphate synthase: trpC (AHOG_09435).
* Indoleglycerol phosphate <=> L-Tryptophan. L-Serine + Indoleglycerol phosphate <=> L-Tryptophan + D-Glyceraldehyde 3-phosphate + H2O (R02722, EC 4.2.1.20). Catalysed by tryptophan synthase alpha chain: trpA; tryptophan synthase beta chain: trpB.
* L-Arginine <=> L-Ornithine + Urea. L-Arginine + H2O <=> L-Ornithine + Urea (R00551, EC 3.5.3.1). Catalysed by arginase: rocF (AHOG_15365).
* L-Xylulose 5-phosphate <=> L-Ribulose 5-phosphate. L-Ribulose 5-phosphate <=> L-Xylulose 5-phosphate (R03244, EC 5.1.3.22). Catalysed by L-ribulose-5-phosphate 3-epimerase: ulaE (AHOG_24975).
* (GalNAc)2 (GlcA)1 (S)1 <=> DWA-2. G13043 + H2O <=> DWA-2 + N-Acetylgalactosamine (R07824, EC 3.2.1.35). Catalysed by hyaluronoglucosaminidase: nagJ (AHOG_13470).
* dTDP-3-methyl-4-oxo-2,6-dideoxy-D-glucose <=> dTDP-3-methyl-4-oxo-2,6-dideoxy-L-allose (R08934, EC 5.1.3.-). Catalysed by 5-epimerase: novW1.
* dTDP-4-oxo-2,6-dideoxy-D-allose <=> dTDP-4-oxo-2,6-dideoxy-L-mannose (R06433, EC 5.1.3.-). Catalysed by 5-epimerase: novW1.
* dTDP-3,4-dioxo-2,6-dideoxy-D-glucose <=> dTDP-4-oxo-2,6-dideoxy-D-glucose. dTDP-3,4-dioxo-2,6-dideoxy-D-glucose + NADPH + H+ <=> dTDP-4-oxo-2,6-dideoxy-D-glucose + NADP+ (R05526, EC 1.1.1.384). Catalysed by dTDP-3,4-didehydro-2,6-dideoxy-alpha-D-glucose 3-reductase: afr3 (AHOG_15155), gfo1 (AHOG_15190).
* GTP <=> (8S)-3',8-Cyclo-7,8-dihydroguanosine 5'-triphosphate. GTP + S-Adenosyl-L-methionine + Reduced acceptor <=> (8S)-3',8-Cyclo-7,8-dihydroguanosine 5'-triphosphate + 5'-Deoxyadenosine + L-Methionine + Acceptor (R09394, EC 4.1.99.22). Catalysed by GTP 3',8-cyclase: moaA (AHOG_26210).
* (8S)-3',8-Cyclo-7,8-dihydroguanosine 5'-triphosphate <=> Precursor Z. (8S)-3',8-Cyclo-7,8-dihydroguanosine 5'-triphosphate + H2O <=> Precursor Z + Diphosphate (R11372, EC 4.6.1.17). Catalysed by cyclic pyranopterin monophosphate synthase: moaC2 (AHOG_26230).
* Adenylated molybdopterin <=> Molybdoenzyme molybdenum cofactor. Adenylated molybdopterin + Molybdate <=> Molybdoenzyme molybdenum cofactor + AMP + H2O (R09735, EC 2.10.1.1). Catalysed by molybdopterin molybdotransferase: moeA1 (AHOG_03120), moeA2 (AHOG_26360).
* 3-Aminopropanal <=> beta-Alanine. 3-Aminopropanal + NAD+ + H2O <=> beta-Alanine + NADH + H+ (R00904, EC 1.2.1.3). Catalysed by aldehyde dehydrogenase (NAD+): ald1, puuC, aldA.
* 8-Amino-7-(carboxyamino)nonanoate <=> Dethiobiotin. 8-Amino-7-(carboxyamino)nonanoate + ATP <=> Dethiobiotin + ADP + Orthophosphate (R12934, EC 6.3.3.3). Catalysed by dethiobiotin synthetase: bioD.
* D-Glucose 1-phosphate <=> CDP-glucose. CTP + D-Glucose 1-phosphate <=> Diphosphate + CDP-glucose (R00956, EC 2.7.7.33). Catalysed by glucose-1-phosphate cytidylyltransferase: rfbF (AHOG_26600).
* 1D-myo-Inositol 3-phosphate <=> myo-Inositol. 1D-myo-Inositol 3-phosphate + H2O <=> myo-Inositol + Orthophosphate (R01187, EC 3.1.3.25). Catalysed by myo-inositol-1(or 4)-monophosphatase: suhB1 (AHOG_02490), suhB2 (AHOG_07915), impA (AHOG_25435).
* L-Arginine <=> Agmatine. L-Arginine <=> Agmatine + CO2 (R00566, EC 4.1.1.19). Catalysed by arginine decarboxylase: speA (AHOG_19395).
* 5-Hydroxy-L-tryptophan <=> Serotonin. 5-Hydroxy-L-tryptophan <=> Serotonin + CO2 (R02701, EC 4.1.1.28). Catalysed by aromatic-L-amino-acid/L-tryptophan decarboxylase: ddc2.
* 3,4-Dihydroxy-L-phenylalanine <=> Dopamine. 3,4-Dihydroxy-L-phenylalanine <=> Dopamine + CO2 (R02080, EC 4.1.1.28). Catalysed by aromatic-L-amino-acid/L-tryptophan decarboxylase: ddc2.
* 2-Oxo-2,3-dihydrofuran-5-acetate <=> 3-Oxoadipate. 2-Oxo-2,3-dihydrofuran-5-acetate + H2O <=> 3-Oxoadipate (R02991, EC 3.1.1.24). Catalysed by 3-oxoadipate enol-lactonase: catD2 (AHOG_17720), catD4 (AHOG_20365).
* 1-Acyl-sn-glycerol 3-phosphate <=> Phosphatidate. Phosphatidate + CoA <=> 1-Acyl-sn-glycerol 3-phosphate + Acyl-CoA (R02241, EC 2.3.1.51). Catalysed by 1-acyl-sn-glycerol-3-phosphate acyltransferase: plsC1 (AHOG_07835), plsC2 (AHOG_09465), plsC4 (AHOG_22795).
* 1,2-Diacyl-sn-glycerol <=> Triacylglycerol. Triacylglycerol + CoA <=> 1,2-Diacyl-sn-glycerol + Acyl-CoA (R02251, EC 2.3.1.20). Catalysed by wax synthase / diacylglycerol O-acyltransferase: tgs3 (AHOG_24410).
* dTDP-3-oxo-2,6-dideoxy-D-glucose <=> dTDP-2,6-dideoxy-D-kanosamine (R08928). Catalysed by dTDP-3-amino-2,3,6-trideoxy-4-keto-D-glucose/dTDP-3-amino-3,4,6-trideoxy-alpha-D-glucose/dTDP-2,6-dideoxy-D-kanosamine transaminase: fdtB1.
* delta-Carotene <=> alpha-Carotene (R06962, EC 5.5.1.19). Catalysed by lycopene beta-cyclase: crtL.
* 1,6-Anhydro-N-acetyl-beta-muramate <=> N-Acetylmuramic acid 6-phosphate. ATP + 1,6-Anhydro-N-acetyl-beta-muramate + H2O <=> ADP + N-Acetylmuramic acid 6-phosphate (R12755, EC 2.7.1.170). Catalysed by anhydro-N-acetylmuramic acid kinase: anmK (AHOG_23400).
* Prephenate <=> 3-(4-Hydroxyphenyl)pyruvate. Prephenate + NAD+ <=> 3-(4-Hydroxyphenyl)pyruvate + CO2 + NADH + H+ (R01728, EC 1.3.1.12). Catalysed by prephenate dehydrogenase: AHOG_00820.

This pathway is Metabolic pathways - Actinoalloteichus hoggarensis.
KEGG pathway ahg01100
